One subsystem of Gut microbiome atlas model msp_0777, a genome-scale metabolic model of Clostridiales bacterium RUG303 & RUG439 & RUG453 / Firmicutes bacterium CAG:129 (metagenomic species pangenome msp_0777): 15 reactions.
The model file names no subsystems; reactions are grouped by the subsystem or pathway that their identifiers have in BiGG, VMH, KEGG or MetaCyc, so a group may be only a fragment of its pathway.

1. NAD+ phosphohydrolase, EC 3.6.1.22, 3.6.1.9
   H2O + NAD → AMP + Nicotinamide ribonucleotide  (cytosol)

2. ATP:nicotinamide-nucleotide adenylyltransferase, EC 2.7.7.1, 2.7.7.18
   ATP + Nicotinamide ribonucleotide ⇌ NAD + PPi  (cytosol)

3. Nicotinamide-D-ribonucleotide amidohydrolase, EC 3.5.1.42
   H2O + Nicotinamide ribonucleotide → NH3 + Nicotinate ribonucleotide  (cytosol)

4. Nicotinate D-ribonucleotide:pyrophosphate phosphoribosyltransferase, EC 2.4.2.11
   PPi + Nicotinate ribonucleotide ⇌ H+ + PRPP + Niacin  (cytosol)

5. Nicotinate D-ribonucleoside:orthophosphate ribosyltransferase, EC 2.4.2.1
   Phosphate + Nicotinate D-ribonucleoside ⇌ Niacin + Ribose 1-phosphate  (cytosol)

6. N-Ribosylnicotinamide:orthophosphate ribosyltransferase, EC 2.4.2.1
   Phosphate + N-Ribosylnicotinamide ⇌ Nicotinamide + Ribose 1-phosphate  (cytosol)

7. Nicotinamide amidohydrolase, EC 3.5.1.19
   H2O + Nicotinamide → NH3 + Niacin  (cytosol)

8. ATP:nicotinamide-nucleotide adenylyltransferase, EC 2.7.7.1, 2.7.7.18
   ATP + Nicotinate ribonucleotide ⇌ PPi + Deamido-NAD  (cytosol)

9. Deamino-NAD+:ammonia ligase (AMP-forming), EC 6.3.1.5
   ATP + NH3 + Deamido-NAD → NAD + PPi + AMP  (cytosol)

10. Deamido-NAD+:L-glutamine amido-ligase (AMP-forming), EC 6.3.5.1
   H2O + ATP + L-Glutamine + Deamido-NAD → NAD + PPi + AMP + L-Glutamate  (cytosol)

11. Deamino-NAD+ nucleotidohydrolase, EC 3.6.1.9, 3.6.1.22
   H2O + Deamido-NAD → AMP + Nicotinate ribonucleotide  (cytosol)

12. Nicotinate D-ribonucleotide phosphohydrolase, EC 3.1.3.5
   H2O + Nicotinate ribonucleotide → Phosphate + H+ + Nicotinate D-ribonucleoside  (cytosol)

13. Nicotinamide ribonucleotide phosphohydrolase, EC 3.1.3.5
   H2O + Nicotinamide ribonucleotide → Phosphate + H+ + N-Ribosylnicotinamide  (cytosol)

14. ATP:NAD+ 2'-phosphotransferase, EC 2.7.1.23
   ATP + NAD → NADP + ADP  (cytosol)

15. nicotinate:NADP+ 6-oxidoreductase (hydroxylating), EC 1.17.1.5
   NADPH + H+ + 6-Hydroxynicotinate → H2O + NADP + Niacin  (cytosol)

Subsystem: Nicotinate and nicotinamide metabolism